One subsystem of KBase model GCF_001702175.1, a genome-scale metabolic model of Secundilactobacillus paracollinoides: 3 reactions and 4 genes.
The model file names no subsystems; reactions are grouped by the subsystem or pathway that their identifiers have in BiGG, VMH, KEGG or MetaCyc, so a group may be only a fragment of its pathway.

1. UDP-N-acetylmuramate:L-alanine ligase (ADP-forming), EC 6.3.2.8
   ATP + L-Alanine + UDP-MurNAc → ADP + Phosphate + H+ + UDP-N-acetylmuramoyl-L-alanine  (cytosol)
   Genes: AYR62_RS07160
   KEGG R03193

2. UDP-N-acetylmuramoyl-L-alanine:D-glutamate ligase(ADP-forming), EC 6.3.2.9
   ATP + D-Glutamate + UDP-N-acetylmuramoyl-L-alanine → ADP + Phosphate + H+ + UDP-N-acetylmuramoyl-L-alanyl-D-glutamate  (cytosol)
   Genes: AYR62_RS04390
   KEGG R02783

3. glutamate racemase, EC 5.1.1.3
   L-Glutamate ⇌ D-Glutamate  (cytosol)
   Genes: AYR62_RS12850 and AYR62_RS07730
   KEGG R00260

Subsystem: D-Glutamine and D-glutamate metabolism